One subsystem of AGORA 1.03 Bifidobacterium angulatum DSM 20098, a genome-scale metabolic model of Bifidobacterium angulatum DSM 20098: 8 reactions and 7 genes.

1. 5aizc decarboxylase
   5-amino-1-(5-phospho-D-ribosyl)imidazole-4-carboxylate + H+ => 5-amino-1-(5-phospho-D-ribosyl)imidazole + CO2  (cytosol)
   Genes: 518635.5.peg.1311 and 518635.5.peg.1312

2. Adenosine Deaminase, EC 3.5.4.4
   Adenosine + H2O + H+ => Inosine + Ammonium  (cytosol)
   Genes: 518635.5.peg.1427

3. adenosine hydrolase, EC 3.2.2.1, 3.2.2.7, 3.2.2.8
   Adenosine + H2O => Adenine + D-ribose  (cytosol)
   Genes: 518635.5.peg.1307 or 518635.5.peg.546

4. R06605 (unclear reaction, KEGG)
   5-Hydroxy-2-oxo-4-ureido-2,5-dihydro-1H-imidazole-5-carboxylate + H+ => (R)-Allantoin + CO2  (cytosol)

5. 2-oxo-4-hydroxy-4-carboxy-5-ureidoimidazoline decarboxylase
   5-Hydroxy-2-oxo-4-ureido-2,5-dihydro-1H-imidazole-5-carboxylate + H+ => Allantoin + CO2  (cytosol)

6. RE3352C
   5-Hydroxyisourate + H2O <=> Allantoin + CO2  (cytosol)

7. 5-Nucleotidase (IMP), EC 3.1.3.5, 3.1.3.99
   H2O + IMP => Inosine + phosphate  (cytosol)

8. xanthine phosphoribosyltransferase, EC 2.4.2.22, 2.4.2.8
   5-Phospho-alpha-D-ribose 1-diphosphate + Xanthine => Diphosphate + Xanthosine 5-phosphate  (cytosol)
   Genes: 518635.5.peg.1037 or 518635.5.peg.1553

Subsystem: Purine catabolism